# Phosphatidylethanolamine Biosynthesis PE(PGF2alpha/22:0) (SMP0127669, PW129288)

Organism: Homo sapiens
Category: Metabolite Pathway / Metabolic

## Summary
Phosphatidylethanolamines (PE) are a class of phospholipids that incorporate a phosphoric acid headgroup into a diacylglycerol backbone. They are the second most abundant phospholipid in eukaryotic cell membranes, and contrary to phosphatidylcholine, it is concentrated with phosphatidylserine in the cell membrane's inner leaflet. In Homo sapiens, there exist two phosphatidylethanolamine biosynthesis pathways. In the visualization, all enzymes that are dark green in colour are membrane-localized. The first pathway synthesizes phosphatidylethanolamine from ethanolamine via the Kennedy pathway. First, the cytosol-localized enzyme choline/ethanolamine kinase catalyzes the conversion of choline into phosphocholine. Second, choline-phosphate cytidylyltransferase, localized to the endoplasmic reticulum membrane, catalyzes the conversion of phosphocholine to CDP-choline. Last, choline/ethanolaminephosphotransferase catalyzes phosphatidylcholine biosynthesis from CDP-choline. It requires either magnesium or manganese ions as cofactors. Phosphatidylethanolamine is also synthesized from phosphatidylserine at the mitochondrial inner membrane by phosphatidylserine decarboxylase. Phosphatidylserine, itself, is synthesized using a base-exchange reaction with phosphatidylcholine. This reaction is catalyzed by phosphatidylserine synthase which is located in the endoplasmic reticulum membrane.

## Reactions among these elements
1. Ethanolamine + Adenosine triphosphate => O-Phosphoethanolamine + Adenosine diphosphate + Hydrogen Ion; enzyme: Choline/ethanolamine kinase (CHKA)
2. Cytidine triphosphate + O-Phosphoethanolamine => Pyrophosphate + CDP-ethanolamine; enzyme: Ethanolamine-phosphate cytidylyltransferase (PCYT2)

## Proteins
Choline/ethanolamine kinase (CHKB, Q9Y259); Ethanolamine-phosphate cytidylyltransferase (PCYT2, Q99447); PhosphatidylSerine SYnthase; Choline/EthanolaminePhosphoTransferase

## Genes in the diagram
CHKA, PTDSS1, PISD, CEPT1

## Metabolites
Adenosine diphosphate; Adenosine triphosphate; Carbon dioxide; CDP-ethanolamine; Choline; Cytidine monophosphate; Cytidine triphosphate; Ethanolamine; Hydrogen Ion; L-Serine; O-Phosphoethanolamine; Phosphatidylcholine; Pyrophosphate

## References
PMID 22791820, PMID 10893425, PMID 19915674, PMID 1618328, PMID 16554811, PMID 15489334, PMID 9083101, PMID 14702039